Transport, Inner Membrane in Bacillus subtilis subsp. subtilis str. 168
Subsystem of iBsu1147_modify (tibbdc/ecBSU1), a genome-scale metabolic model of Bacillus subtilis subsp. subtilis str. 168. It holds 12 reactions and 25 genes.
The model file names no subsystems; reactions are grouped by the subsystem or pathway that their identifiers have in BiGG, VMH, KEGG or MetaCyc, so a group may be only a fragment of its pathway.

reaction | equation | compartment | EC | gene rule | PMID
ALLabcpp: D-allose transport via ABC system | D-Allose, extracellular [extracellular space] + ATP [cytosol] + H2O [cytosol] → ADP [cytosol] + D-Allose [cytosol] + H+ [cytosol] + Orthophosphate [cytosol] | several | - | - | -
CTBTabcpp: Glycine betaine ABC transport system, ATP-binding protein OpuAA (EC 3.6.3.32);Glycine betaine ABC transport system, permease protein OpuAB(BSU02990);Glycine betaine ABC transport system, glycine betaine-binding protein OpuAC(BSU03000) | ATP [cytosol] + Crotono-betaine, extracellular [extracellular space] + H2O [cytosol] → ADP [cytosol] + Crotono-betaine [cytosol] + H+ [cytosol] + Orthophosphate [cytosol] | several | 3.6.3.32 | opuAA and opuAB and opuAC | -
ARBTptspp: Phosphoenolpyruvate-protein phosphotransferase of PTS system (EC 2.7.3.9);PTS system, beta-glucoside-specific IIA component (EC 2.7.1.69)|PTS system, beta-glucoside-specific IIB component (EC 2.7.1.69)|PTS system, beta-glucoside-specific IIC component (EC 2.7.1.69)(BSU39270);Phosphocarrier protein of PTS system(BSU13900) | Arbutin, extracellular [extracellular space] + Phosphoenolpyruvate [cytosol] → Arbutin 6-phosphate [cytosol] + Pyruvate [cytosol] | several | 2.7.1.69 | ptsH and ptsI and bglP | -
CA2abc1pp: cation-transporting ATPase, E1-E2 family | ATP [cytosol] + Calcium [cytosol] + H2O [cytosol] → ADP [cytosol] + Calcium, extracellular [extracellular space] + H+ [cytosol] + Orthophosphate [cytosol] | several | 3.6.3, 3.6.3.8 | tcaB | -
CELBpts: PTS system, cellobiose-specific IIB component (EC 2.7.1.69);PTS system, cellobiose-specific IIB component (EC 2.7.1.69)|PTS system, lichenan-, cellobiose-specific IIB component (EC 2.7.1.69)(BSU38590);PTS system, cellobiose-specific IIA component (EC 2.7.1.69)(BSU05820);PTS system, cellobiose-specific IIA component (EC 2.7.1.69)(BSU38570);PTS system, cellobiose-specific IIC component (EC 2.7.1.69)(BSU05830);PTS system, cellobiose-specific IIC component (EC 2.7.1.69)(BSU38390);PTS system, cellobiose-specific IIC component (EC 2.7.1.69)(BSU38580) | Cellobiose, extracellular [extracellular space] + Phosphoenolpyruvate [cytosol] → 6-Phospho-beta-D-glucosyl-(1,4)-D-glucose [cytosol] + Pyruvate [cytosol] | several | 2.7.1.69 | (ywbA and licA and licB) or (licA and licC and licB) or (gmuB and gmuA and gmuC) | -
CRO4t3pp: Chromate transport protein | chromate, extracellular [extracellular space] + H+ [cytosol] → chromate [cytosol] + H+, extracellular [extracellular space] | several | - | chrB or chrA | -
ZN2t4pp: Cobalt-zinc-cadmium resistance protein CzcD | H+, extracellular [extracellular space] + Potassium, extracellular [extracellular space] + Zinc [cytosol] ⇌ H+ [cytosol] + Potassium [cytosol] + Zinc, extracellular [extracellular space] | several | - | czcD | -
CD2t4pp: Cobalt-zinc-cadmium resistance protein CzcD | Cadmium [cytosol] + H+, extracellular [extracellular space] + Potassium, extracellular [extracellular space] ⇌ Cadmium, extracellular [extracellular space] + H+ [cytosol] + Potassium [cytosol] | several | - | czcD | -
5MTRtpp: 5-Methylthio-D-ribose transport via proton symport | 5-Methylthio-D-ribose, extracellular [extracellular space] + H+, extracellular [extracellular space] ⇌ 5-Methylthio-D-ribose [cytosol] + H+ [cytosol] | several | - | - | -
ETHSO3abcpp: Alkanesulfonates ABC transporter ATP-binding protein;Alkanesulfonates-binding protein(BSU08840);Alkanesulfonates transport system permease protein(BSU08850) | ATP [cytosol] + ethanesulfonate, extracellular [extracellular space] + H2O [cytosol] → ADP [cytosol] + ethanesulfonate [cytosol] + H+ [cytosol] + Orthophosphate [cytosol] | several | - | ssuB and ssuA and ssuC | -
FRUptspp: PTS system, fructose-specific IIB component (EC 2.7.1.69);PTS system, fructose-specific IIA component (EC 2.7.1.69)|PTS system, fructose-specific IIB component (EC 2.7.1.69)|PTS system, fructose-specific IIC component (EC 2.7.1.69)(BSU14400);PTS system, fructose-specific IIA component (EC 2.7.1.69)(BSU27070);Phosphocarrier protein of PTS system(BSU13900);PTS system, fructose-specific IID component (EC 2.7.1.69)(BSU27040);PTS system, fructose-specific IIC component (EC 2.7.1.69)(BSU27050) | D-Fructose, extracellular [extracellular space] + Phosphoenolpyruvate [cytosol] → D-Fructose 1-phosphate [cytosol] + Pyruvate [cytosol] | several | 2.7.1.69 | (ptsH and fruA and levG) or (ptsH and levG and levF and levE and levD) | -
LCYSTabcpp: Alkanesulfonates ABC transporter ATP-binding protein;Alkanesulfonates-binding protein(BSU08840);Alkanesulfonates transport system permease protein(BSU08850) | L-Cysteate, extracellular [extracellular space] + ATP [cytosol] + H2O [cytosol] → L-Cysteate [cytosol] + ADP [cytosol] + H+ [cytosol] + Orthophosphate [cytosol] | several | - | ssuB and ssuA and ssuC | -

Genes: opuAA, opuAB, opuAC, czcD, ptsH, ptsI, bglP, tcaB, ywbA, licA, licB, licC, gmuB, gmuA, gmuC, chrB, chrA, ssuB, ssuA, ssuC, fruA, levG, levF, levE, levD